Nucleotide metabolism - Staphylococcus aureus subsp. aureus 71193 (MSSA)
KEGG pathway sud01232
Organism: Staphylococcus aureus subsp. aureus 71193 (MSSA) (Prokaryotes > Bacteria > Bacilli > Staphylococcus)
Genes are placed on KEGG's reference pathway by orthology. The organism may not use every step.
Class: Pathway map

[Deoxyribonucleotide biosynthesis, ADP/GDP/CDP/UDP => dATP/dGTP/dCTP/dUTP (module M00053, complete in this genome)]
1) ADP => dADP. dADP + Thioredoxin disulfide + H2O <=> Thioredoxin + ADP (R02017, EC 1.17.4.1). Catalysed by ribonucleoside-diphosphate reductase alpha chain: ST398NM01_0808; ribonucleoside-diphosphate reductase beta chain: ST398NM01_0809.
2) dADP <=> dATP. ATP + dADP <=> ADP + dATP (R01137, EC 2.7.4.6). Catalysed by nucleoside-diphosphate kinase: ST398NM01_1467.
3) New starting compound: GDP => dGDP. dGDP + Thioredoxin disulfide + H2O <=> GDP + Thioredoxin (R02019, EC 1.17.4.1). Catalysed by ribonucleoside-diphosphate reductase alpha chain: ST398NM01_0808; ribonucleoside-diphosphate reductase beta chain: ST398NM01_0809.
4) dGDP <=> dGTP. ATP + dGDP <=> ADP + dGTP (R01857, EC 2.7.4.6). Catalysed by nucleoside-diphosphate kinase: ST398NM01_1467.
5) New starting compound: CDP => dCDP. dCDP + Thioredoxin disulfide + H2O <=> Thioredoxin + CDP (R02024, EC 1.17.4.1). Catalysed by ribonucleoside-diphosphate reductase alpha chain: ST398NM01_0808; ribonucleoside-diphosphate reductase beta chain: ST398NM01_0809.
6) dCDP <=> dCTP. ATP + dCDP <=> ADP + dCTP (R02326, EC 2.7.4.6). Catalysed by nucleoside-diphosphate kinase: ST398NM01_1467.
7) New starting compound: UDP <=> dUDP. dUDP + Thioredoxin disulfide + H2O <=> Thioredoxin + UDP (R02018, EC 1.17.4.1). Catalysed by ribonucleoside-diphosphate reductase alpha chain: ST398NM01_0808; ribonucleoside-diphosphate reductase beta chain: ST398NM01_0809.
8) dUDP <=> dUTP. ATP + dUDP <=> ADP + dUTP (R02331, EC 2.7.4.6). Catalysed by nucleoside-diphosphate kinase: ST398NM01_1467.

[Pyrimidine deoxyribonucleotide biosynthesis, UDP => dTTP (module M00938, complete in this genome)]
1) UDP <=> dUDP. Reaction R02018 (ST398NM01_0808, ST398NM01_0809), as in step 7 of module M00053.
2) dUDP <=> dUTP. Reaction R02331 (ST398NM01_1467), as in step 8 of module M00053.
3) dUTP => dUMP. dUTP + H2O <=> dUMP + Diphosphate (R02100, EC 3.6.1.23). Catalysed by dUTP diphosphatase: ST398NM01_2935.
4) dUMP => dTMP. dUMP + 5,10-Methylenetetrahydrofolate <=> Dihydrofolate + dTMP (R02101, EC 2.1.1.45). Catalysed by thymidylate synthase: ST398NM01_1428.
5) dTMP => dTDP. ATP + dTMP <=> ADP + dTDP (R02094, EC 2.7.4.9). Catalysed by dTMP kinase: ST398NM01_0548.
6) dTDP <=> dTTP. ATP + dTDP <=> ADP + dTTP (R02093, EC 2.7.4.6). Catalysed by nucleoside-diphosphate kinase: ST398NM01_1467.

[Guanine ribonucleotide biosynthesis, IMP => GDP,GTP (module M00050, complete in this genome)]
1) IMP => Xanthosine 5'-phosphate. IMP + NAD+ + H2O <=> Xanthosine 5'-phosphate + NADH + H+ (R01130, EC 1.1.1.205). Catalysed by IMP dehydrogenase: ST398NM01_0467.
2) Xanthosine 5'-phosphate => GMP. ATP + Xanthosine 5'-phosphate + Ammonia <=> AMP + Diphosphate + GMP (R01230, EC 6.3.5.2). Catalysed by GMP synthase (glutamine-hydrolysing): ST398NM01_0468. Alternatively: ATP + Xanthosine 5'-phosphate + L-Glutamine + H2O <=> AMP + Diphosphate + GMP + L-Glutamate (R01231, EC 6.3.5.2). Catalysed by GMP synthase (glutamine-hydrolysing): ST398NM01_0468.
3) GMP <=> GDP. ATP + GMP <=> ADP + GDP (R00332, EC 2.7.4.8). Catalysed by guanylate kinase: ST398NM01_1207.
4) GDP <=> GTP. ATP + GDP <=> ADP + GTP (R00330, EC 2.7.4.6). Catalysed by nucleoside-diphosphate kinase: ST398NM01_1467.

[Pyrimidine ribonucleotide biosynthesis, UMP => UDP/UTP,CDP/CTP (module M00052, complete in this genome)]
1) UMP <=> UDP. ATP + UMP <=> ADP + UDP (R00158, EC 2.7.4.22). Catalysed by uridylate kinase: ST398NM01_1260.
2) UDP <=> UTP. ATP + UDP <=> ADP + UTP (R00156, EC 2.7.4.6). Catalysed by nucleoside-diphosphate kinase: ST398NM01_1467.
3) UTP => CTP. ATP + UTP + Ammonia <=> ADP + Orthophosphate + CTP (R00571, EC 6.3.4.2). Catalysed by CTP synthase: ST398NM01_2169. Alternatively: ATP + UTP + L-Glutamine + H2O <=> ADP + Orthophosphate + CTP + L-Glutamate (R00573, EC 6.3.4.2). Catalysed by CTP synthase: ST398NM01_2169.
4) CTP <=> CDP. ATP + CDP <=> ADP + CTP (R00570, EC 2.7.4.6). Catalysed by nucleoside-diphosphate kinase: ST398NM01_1467.

[Adenine ribonucleotide biosynthesis, IMP => ADP,ATP (module M00049, complete in this genome)]
1) IMP => N6-(1,2-Dicarboxyethyl)-AMP. GTP + IMP + L-Aspartate <=> GDP + Orthophosphate + N6-(1,2-Dicarboxyethyl)-AMP (R01135, EC 6.3.4.4). Catalysed by adenylosuccinate synthase: ST398NM01_0017.
2) N6-(1,2-Dicarboxyethyl)-AMP => AMP. N6-(1,2-Dicarboxyethyl)-AMP <=> Fumarate + AMP (R01083, EC 4.3.2.2). Catalysed by adenylosuccinate lyase: ST398NM01_2002.
3) AMP <=> ADP. ATP + AMP <=> 2 ADP (R00127, EC 2.7.4.3). Catalysed by adenylate kinase: ST398NM01_2282.
4) ADP <=> ATP. ATP + NDP <=> ADP + Nucleoside triphosphate (R00331, EC 2.7.4.6). Catalysed by nucleoside-diphosphate kinase: ST398NM01_1467.

[Further reactions]
* Adenosine => Inosine. Adenosine + H2O <=> Inosine + Ammonia (R01560, EC 3.5.4.4). Catalysed by purine-nucleoside/S-methyl-5'-thioadenosine phosphorylase / adenosine deaminase: ST398NM01_1184.
* Inosine <=> Hypoxanthine. Inosine + Orthophosphate <=> Hypoxanthine + alpha-D-Ribose 1-phosphate (R01863, EC 2.4.2.1). Catalysed by purine-nucleoside phosphorylase: ST398NM01_0150, ST398NM01_2180; purine-nucleoside/S-methyl-5'-thioadenosine phosphorylase / adenosine deaminase: ST398NM01_1184.
* Guanosine <=> Guanine. Guanosine + Orthophosphate <=> Guanine + alpha-D-Ribose 1-phosphate (R02147, EC 2.4.2.1). Catalysed by purine-nucleoside phosphorylase: ST398NM01_0150, ST398NM01_2180; purine-nucleoside/S-methyl-5'-thioadenosine phosphorylase / adenosine deaminase: ST398NM01_1184.
* Adenine <=> AMP. AMP + Diphosphate <=> Adenine + 5-Phospho-alpha-D-ribose 1-diphosphate (R00190, EC 2.4.2.7). Catalysed by adenine phosphoribosyltransferase: ST398NM01_1698.
* Hypoxanthine => IMP. IMP + Diphosphate <=> Hypoxanthine + 5-Phospho-alpha-D-ribose 1-diphosphate (R01132, EC 2.4.2.8). Catalysed by hypoxanthine phosphoribosyltransferase: ST398NM01_0576.
* GMP => IMP. IMP + Ammonia + NADP+ <=> GMP + NADPH + H+ (R01134, EC 1.7.1.7). Catalysed by GMP reductase: ST398NM01_1339.
* Deoxyguanosine => dGMP. ATP + Deoxyguanosine <=> ADP + dGMP (R01967, EC 2.7.1.113). Catalysed by deoxyguanosine kinase: ST398NM01_0632.
* Deoxyguanosine <=> Guanine. Deoxyguanosine + Orthophosphate <=> Guanine + 2-Deoxy-D-ribose 1-phosphate (R01969, EC 2.4.2.1). Catalysed by purine-nucleoside phosphorylase: ST398NM01_0150, ST398NM01_2180.
* Guanine => GMP. GMP + Diphosphate <=> Guanine + 5-Phospho-alpha-D-ribose 1-diphosphate (R01229, EC 2.4.2.22, 2.4.2.8). Catalysed by hypoxanthine phosphoribosyltransferase: ST398NM01_0576; xanthine phosphoribosyltransferase: ST398NM01_0465.
* dGMP <=> dGDP. ATP + dGMP <=> ADP + dGDP (R02090, EC 2.7.4.8). Catalysed by guanylate kinase: ST398NM01_1207.
* Uracil => UMP. UMP + Diphosphate <=> Uracil + 5-Phospho-alpha-D-ribose 1-diphosphate (R00966, EC 2.4.2.9). Catalysed by uracil phosphoribosyltransferase: ST398NM01_2154; pyrimidine operon attenuation protein / uracil phosphoribosyltransferase: ST398NM01_1195.
* Uridine => UMP. ATP + Uridine <=> ADP + UMP (R00964, EC 2.7.1.48). Catalysed by uridine kinase: ST398NM01_1675.
* Uridine => UMP. GTP + Uridine <=> GDP + UMP (R00968, EC 2.7.1.48). Catalysed by uridine kinase: ST398NM01_1675.
* Uridine <=> Uracil. Uridine + Orthophosphate <=> Uracil + alpha-D-Ribose 1-phosphate (R01876, EC 2.4.2.2). Catalysed by pyrimidine-nucleoside phosphorylase: ST398NM01_2178.
* Cytidine => CMP. ATP + Cytidine <=> ADP + CMP (R00513, EC 2.7.1.48). Catalysed by uridine kinase: ST398NM01_1675.
* CMP <=> CDP. ATP + CMP <=> ADP + CDP (R00512, EC 2.7.4.25). Catalysed by CMP/dCMP kinase: ST398NM01_1476.
* Cytidine => CMP. GTP + Cytidine <=> GDP + CMP (R00517, EC 2.7.1.48). Catalysed by uridine kinase: ST398NM01_1675.
* Cytidine => Uridine. Cytidine + H2O <=> Uridine + Ammonia (R01878, EC 3.5.4.5). Catalysed by cytidine deaminase: ST398NM01_1633.
* Cytidine <=> Cytosine. Cytidine + Orthophosphate <=> Cytosine + alpha-D-Ribose 1-phosphate (R02296, EC 2.4.2.2). Catalysed by pyrimidine-nucleoside phosphorylase: ST398NM01_2178.
* dCMP => dUMP. dCMP + H2O <=> dUMP + Ammonia (R01663, EC 3.5.4.12). Catalysed by dCMP deaminase: ST398NM01_1654.
* dUMP => dUDP. ATP + dUMP <=> ADP + dUDP (R02098, EC 2.7.4.9). Catalysed by dTMP kinase: ST398NM01_0548.
* Deoxyuridine => dUMP. ATP + Deoxyuridine <=> ADP + dUMP (R02099, EC 2.7.1.21). Catalysed by thymidine kinase: ST398NM01_2161.
* Deoxycytidine => dCMP. ATP + Deoxycytidine <=> ADP + dCMP (R01666, EC 2.7.1.74). Catalysed by deoxyadenosine/deoxycytidine kinase: ST398NM01_0631.
* dCMP <=> dCDP. ATP + dCMP <=> ADP + dCDP (R01665, EC 2.7.4.25). Catalysed by CMP/dCMP kinase: ST398NM01_1476.
* Deoxycytidine => Deoxyuridine. Deoxycytidine + H2O <=> Deoxyuridine + Ammonia (R02485, EC 3.5.4.5). Catalysed by cytidine deaminase: ST398NM01_1633.
* Thymidine => dTMP. ATP + Thymidine <=> ADP + dTMP (R01567, EC 2.7.1.21). Catalysed by thymidine kinase: ST398NM01_2161.
* Thymidine <=> Thymine. Thymidine + Orthophosphate <=> Thymine + 2-Deoxy-D-ribose 1-phosphate (R01570, EC 2.4.2.2). Catalysed by pyrimidine-nucleoside phosphorylase: ST398NM01_2178.
* Adenosine <=> Adenine. Adenosine + Orthophosphate <=> Adenine + alpha-D-Ribose 1-phosphate (R01561, EC 2.4.2.1). Catalysed by purine-nucleoside phosphorylase: ST398NM01_0150, ST398NM01_2180; purine-nucleoside/S-methyl-5'-thioadenosine phosphorylase / adenosine deaminase: ST398NM01_1184.
* Xanthine => Xanthosine 5'-phosphate. Xanthosine 5'-phosphate + Diphosphate <=> Xanthine + 5-Phospho-alpha-D-ribose 1-diphosphate (R02142, EC 2.4.2.22, 2.4.2.8). Catalysed by hypoxanthine phosphoribosyltransferase: ST398NM01_0576; xanthine phosphoribosyltransferase: ST398NM01_0465.
* Xanthosine <=> Xanthine. Xanthosine + Orthophosphate <=> Xanthine + alpha-D-Ribose 1-phosphate (R02297, EC 2.4.2.1). Catalysed by purine-nucleoside phosphorylase: ST398NM01_0150, ST398NM01_2180.
* ATP => dATP. ATP + Formate <=> dATP + CO2 + H2O (R11634, EC 1.1.98.6). Catalysed by ribonucleoside-triphosphate reductase (formate): ST398NM01_2664.
* GTP => dGTP. GTP + Formate <=> dGTP + CO2 + H2O (R11633, EC 1.1.98.6). Catalysed by ribonucleoside-triphosphate reductase (formate): ST398NM01_2664.
* UTP => dUTP. UTP + Formate <=> dUTP + CO2 + H2O (R11635, EC 1.1.98.6). Catalysed by ribonucleoside-triphosphate reductase (formate): ST398NM01_2664.
* CTP => dCTP. CTP + Formate <=> dCTP + CO2 + H2O (R11636, EC 1.1.98.6). Catalysed by ribonucleoside-triphosphate reductase (formate): ST398NM01_2664.
* XTP => Xanthosine 5'-phosphate. XTP + H2O <=> Xanthosine 5'-phosphate + Diphosphate (R02720, EC 3.6.1.66). Catalysed by XTP/dITP diphosphohydrolase: ST398NM01_1147.
* dIDP <=> dITP. ATP + dIDP <=> ADP + dITP (R03530, EC 2.7.4.6). Catalysed by nucleoside-diphosphate kinase: ST398NM01_1467.
* dITP => 2'-Deoxyinosine 5'-phosphate. dITP + H2O <=> 2'-Deoxyinosine 5'-phosphate + Diphosphate (R03531, EC 3.6.1.66). Catalysed by XTP/dITP diphosphohydrolase: ST398NM01_1147.
* Deoxyinosine <=> Hypoxanthine. Deoxyinosine + Orthophosphate <=> Hypoxanthine + 2-Deoxy-D-ribose 1-phosphate (R02748, EC 2.4.2.1). Catalysed by purine-nucleoside phosphorylase: ST398NM01_0150, ST398NM01_2180.
* IDP <=> ITP. ATP + IDP <=> ADP + ITP (R00722, EC 2.7.4.6). Catalysed by nucleoside-diphosphate kinase: ST398NM01_1467.
* dAMP <=> dADP. ATP + dAMP <=> ADP + dADP (R01547, EC 2.7.4.3). Catalysed by adenylate kinase: ST398NM01_2282.
* Deoxyadenosine => dAMP. ATP + Deoxyadenosine <=> ADP + dAMP (R02089, EC 2.7.1.76). Catalysed by deoxyadenosine/deoxycytidine kinase: ST398NM01_0631.
* Deoxyadenosine <=> Adenine. Deoxyadenosine + Orthophosphate <=> Adenine + 2-Deoxy-D-ribose 1-phosphate (R02557, EC 2.4.2.1). Catalysed by purine-nucleoside phosphorylase: ST398NM01_0150, ST398NM01_2180.

[Modules complete in this genome]
* Adenine ribonucleotide biosynthesis, IMP => ADP,ATP (M00049)
* Guanine ribonucleotide biosynthesis, IMP => GDP,GTP (M00050)
* Pyrimidine ribonucleotide biosynthesis, UMP => UDP/UTP,CDP/CTP (M00052)
* Deoxyribonucleotide biosynthesis, ADP/GDP/CDP/UDP => dATP/dGTP/dCTP/dUTP (M00053)
* Pyrimidine deoxyribonucleotide biosynthesis, UDP => dTTP (M00938)
